28111.0 (lanl/friendlyNets): Pentose phosphate pathway
Organism: Bacteroides eggerthii
12 reactions and 11 genes.
The model file names no subsystems; reactions are grouped by the subsystem or pathway that their identifiers have in BiGG, VMH, KEGG or MetaCyc, so a group may be only a fragment of its pathway.

reaction | equation | compartment | EC | gene rule | PMID
ATP:D-ribose 5-phosphotransferase | D-Ribose + ATP => ADP + H+ + ribose-5-phosphate | cytosol | 2.7.1.15 | QRQ47970.1 or QRQ49461.1 | -
D-ribose-5-phosphate aldose-ketose-isomerase | ribose-5-phosphate <=> D-Ribulose5-phosphate | cytosol | 5.3.1.6 | QRQ48089.1 | -
D-Ribulose-5-phosphate 3-epimerase | D-Ribulose5-phosphate <=> D-Xylulose5-phosphate | cytosol | 5.1.3.1 | QRQ49702.1 | -
Sedoheptulose-7-phosphate:D-glyceraldehyde-3-phosphate glycolaldehyde transferase | Sedoheptulose7-phosphate + Glyceraldehyde3-phosphate <=> ribose-5-phosphate + D-Xylulose5-phosphate | cytosol | 2.2.1.1 | QRQ48088.1 | -
ATP:D-ribose-5-phosphate diphosphotransferase | ATP + ribose-5-phosphate <=> AMP + H+ + PRPP | cytosol | 2.7.6.1 | QRQ47579.1 | -
ATP:2-dehydro-3-deoxy-D-gluconate 6-phosphotransferase | ATP + 2-keto-3-deoxygluconate => ADP + H+ + 2-Keto-3-deoxy-6-phosphogluconate | cytosol | 2.7.1.178, 2.7.1.45 | QRQ47858.1 | -
2-dehydro-3-deoxy-D-gluconate-6-phosphate D-glyceraldehyde-3-phosphate-lyase | 2-Keto-3-deoxy-6-phosphogluconate <=> Pyruvate + Glyceraldehyde3-phosphate | cytosol | 4.1.2.-, 4.1.2.14 | QRQ47857.1 | -
2-deoxy-D-ribose-5-phosphate acetaldehyde-lyase (D-glyceraldehyde-3-phosphate-forming) | deoxyribose-5-phosphate <=> Acetaldehyde + Glyceraldehyde3-phosphate | cytosol | 4.1.2.4 | QRQ49194.1 | -
TRANSALDOL-RXN | Glyceraldehyde3-phosphate + Sedoheptulose7-phosphate => 6-O-phosphonato-beta-D-fructofuranose + D-Erythrose4-phosphate | cytosol | 2.2.1.2 | - | -
6-Phospho-D-glucono-1,5-lactone lactonohydrolase | 6-phospho-D-glucono-1-5-lactone + H2O => H+ + 6-Phospho-D-gluconate | cytosol | 3.1.1.31 | QRQ47394.1 | -
6-Phospho-D-gluconate:NADP+ 2-oxidoreductase (decarboxylating) | NADP + 6-Phospho-D-gluconate => NADPH + CO2 + D-Ribulose5-phosphate | cytosol | 1.1.1.351, 1.1.1.44 | QRQ47392.1 | -
Deoxyribokinase | ADP + H+ + deoxyribose-5-phosphate <=> Thyminose + ATP | cytosol | 2.7.1.15 | QRQ47970.1 or QRQ49461.1 | -

Genes: QRQ47857.1, QRQ48089.1, QRQ47970.1, QRQ49461.1, QRQ47858.1, QRQ49702.1, QRQ47394.1, QRQ49194.1, QRQ47579.1, QRQ47392.1, QRQ48088.1